# RNA degradation - Hyphomicrobium sp. 1Nfss2.1
KEGG pathway hyph03018
Organism: Hyphomicrobium sp. 1Nfss2.1 (Prokaryotes > Bacteria > Alphaproteobacteria > Hyphomicrobium)
Projected from a reference pathway through KEGG orthologs, so not all of it need apply to this organism.
Only part of this genome's gene assignments is listed here.
Class: Genetic Information Processing > Folding, sorting and degradation

[Genes]
ppk (HNF_3136): polyphosphate kinase [K00937; EC 2.7.4.1]
pnp (HNF_2241): polyribonucleotide nucleotidyltransferase [K00962; EC 2.7.7.8]
rho (HNF_2470): transcription termination factor Rho [K03628]
dnaK (HNF_2642): molecular chaperone DnaK [K04043]
groL (HNF_0925): chaperonin GroEL [K04077; EC 5.6.1.7]
groL (HNF_1555): chaperonin GroEL [K04077; EC 5.6.1.7]
groL (HNF_3369): chaperonin GroEL [K04077; EC 5.6.1.7]
